One subsystem of Path2Models BMID000000142693, a genome-scale metabolic model of Staphylococcus aureus subsp. aureus LGA251: 4 reactions and 3 genes.
The model assigns no subsystems; reactions are grouped by the KEGG pathway of their KEGG reaction, so a group may be only a fragment of its pathway. Arrows are two-way because the pipeline did not curate directions.

reaction | equation | compartment | EC | gene rule | PMID
beta-alanine:2-oxoglutarate aminotransferase | 3-oxopropanoate + L-glutamate ⇌ beta-alanine zwitterion + 2-oxoglutarate | intracellular | 2.6.1.19, 2.6.1.55 | SARLGA251_23770 | -
(R)-Pantoate:beta-alanine ligase (AMP-forming) | H(+) + diphosphate(3-) + AMP + (R)-pantothenate ⇌ beta-alanine zwitterion + ATP + (R)-pantoate | intracellular | 6.3.2.1 | SARLGA251_23710 | -
L-aspartate 1-carboxy-lyase (beta-alanine-forming) | H(+) + L-aspartate(1-) ⇌ CO(2) + beta-alanine zwitterion | intracellular | 4.1.1.11, 4.1.1.15 | SARLGA251_23700 | -
L-Alanine:3-oxopropanoate aminotransferase | 3-oxopropanoate + L-alanine zwitterion ⇌ beta-alanine zwitterion + pyruvate | intracellular | 2.6.1.18 | SARLGA251_23770 | -

Subsystem: beta-Alanine metabolism